Vitamins and Cofactor Biosynthesis in an organism or community that the file does not name
Subsystem of SRR9274620.asm1 (Gibbons-Lab/2021_microbiome_course_data), a genome-scale metabolic model of an organism or community that the file does not name. It holds 4 reactions and 2 genes.
The model file names no subsystems; reactions are grouped by the subsystem or pathway that their identifiers have in BiGG, VMH, KEGG or MetaCyc, so a group may be only a fragment of its pathway.

reaction | equation | compartment | EC | gene rule | PMID
HMPK2: Hydroxymethylpyrimidine kinase (CTP) | 4-Amino-5-hydroxymethyl-2-methylpyrimidine + CTP => 4-Amino-2-methyl-5-phosphomethylpyrimidine + CDP + H+ | cytosol | - | k141_34_102 | -
HMPK3: Hydroxymethylpyrimidine kinase (UTP) | 4-Amino-5-hydroxymethyl-2-methylpyrimidine + UTP => 4-Amino-2-methyl-5-phosphomethylpyrimidine + H+ + UDP | cytosol | - | k141_34_102 | -
HMPK4: Hydroxymethylpyrimidine kinase (GTP) | 4-Amino-5-hydroxymethyl-2-methylpyrimidine + GTP => 4-Amino-2-methyl-5-phosphomethylpyrimidine + GDP + H+ | cytosol | - | k141_34_102 | -
PPNCL: Phosphopantothenate-cysteine ligase | D-4'-Phosphopantothenate + CTP + L-Cysteine => N-((R)-4-Phosphopantothenoyl)-L-cysteine + CDP + H+ + Phosphate | cytosol | 6.3.2.5 | k141_37_478 | -

Genes: k141_34_102, k141_37_478